One subsystem of Symbiobacterium_thermophilum_IAM_14863_SEED_model (yw595/SEED), a genome-scale metabolic model of Symbiobacterium thermophilum IAM 14863: 3 reactions and 2 genes.

- NADH + H+ + 2-C-methyl-D-erythritol2-4-cyclodiphosphate => H2O + NAD + 1-Hydroxy-2-methyl-2-butenyl 4-diphosphate in the cytosol. MECDPDH, encoded by peg.1443.
- NADH + H+ + 1-Hydroxy-2-methyl-2-butenyl 4-diphosphate => H2O + NAD + Isopentenyldiphosphate in the cytosol. 1-hydroxy-2-methyl-2-(E)-butenyl 4-diphosphate reductase (ipdp) (EC 1.17.1.2), encoded by peg.874.
- NADH + H+ + 1-Hydroxy-2-methyl-2-butenyl 4-diphosphate => H2O + NAD + DMAPP in the cytosol. 1-hydroxy-2-methyl-2-(E)-butenyl 4-diphosphate reductase (dmpp) (EC 1.17.1.2), encoded by peg.874.

Genes: peg.874, peg.1443

Subsystem: Isoprenoid Biosynthesis